1262826.0 (lanl/friendlyNets): glycine biosynthesis II
Organism: Clostridium sp. CAG:594
3 reactions.
The model file names no subsystems; reactions are grouped by the subsystem or pathway that their identifiers have in BiGG, VMH, KEGG or MetaCyc, so a group may be only a fragment of its pathway.

1. RXN-8629, EC 1.8.1.4
   DIHYDROLIPOYL-GCVH + NAD => PROTEIN-LIPOYLLYSINE + NADH + H+  (cytosol)

2. glycine:H-protein-lipoyllysine oxidoreductase (decarboxylating, acceptor-amino-methylating), EC 1.4.4.2
   Glycine + H+ + PROTEIN-LIPOYLLYSINE => CO2 + AMINOMETHYLDIHYDROLIPOYL-GCVH  (cytosol)

3. [protein]-8-S-aminomethyldihydrolipoyllysine:tetrahydrofolate aminomethyltransferase (ammonia-forming), EC 2.1.2.10
   AMINOMETHYLDIHYDROLIPOYL-GCVH + Tetrahydrofolate => NH3 + 5-10-Methylenetetrahydrofolate + DIHYDROLIPOYL-GCVH  (cytosol)